Tropane, piperidine and pyridine alkaloid biosynthesis in Leuconostoc citreum (strain KM20)
Subsystem of Path2Models BMID000000140754, a genome-scale metabolic model of Leuconostoc citreum (strain KM20). It holds 2 reactions and 7 genes.
The model assigns no subsystems; reactions are grouped by the KEGG pathway of their KEGG reaction, so a group may be only a fragment of its pathway. Arrows are two-way because the pipeline did not curate directions.

1. L-Phenylalanine:2-oxoglutarate aminotransferase (MNXR32168_i), EC 2.6.1.1, 2.6.1.24, 2.6.1.42, 2.6.1.5, 2.6.1.57, 2.6.1.58, 2.6.1.60, 2.6.1.7, 2.6.1.9
   2-oxoglutarate + L-phenylalanine <=> keto-phenylpyruvate + L-glutamate  (intracellular)
   Genes: LCK_01287 or MetaCyc_GHNF_673_MONOMER or MetaCyc_GHNF_226_MONOMER or MetaCyc_GHNF_678_MONOMER or MetaCyc_GHNF_928_MONOMER or MetaCyc_GHNF_1120_MONOMER or MetaCyc_GHNF_1212_MONOMER

2. L-phenylalanine:pyruvate aminotransferase (MNXR8072_i), EC 2.6.1.58
   pyruvate + L-phenylalanine <=> keto-phenylpyruvate + L-alanine zwitterion  (intracellular)
   Genes: LCK_01287

Genes: LCK_01287, MetaCyc_GHNF_673_MONOMER, MetaCyc_GHNF_226_MONOMER, MetaCyc_GHNF_678_MONOMER, MetaCyc_GHNF_928_MONOMER, MetaCyc_GHNF_1120_MONOMER, MetaCyc_GHNF_1212_MONOMER